One subsystem of AGORA2 Enterococcus faecium H17575, a genome-scale metabolic model of Enterococcus faecium H17575, version 2.01: 101 reactions and 6 genes.

- 2-methylpropionyl-ACP,isobutyryl-ACP + proton + Malonyl-[acyl-carrier protein] => 4-methyl-3-oxo-pentanoyl-ACP + acyl carrier protein + Carbon dioxide in the cytosol. 2-methylpropionyl-ACPmalonyl-[acyl-carrier-protein] C-acyltransferase (decarboxylating) (EC 2.3.1.41), encoded by SIA_RS11875 and SIA_RS11895. MetaNetX MNXR47568.
- 4-methyl-3-oxo-pentanoyl-ACP + proton + Nicotinamide adenine dinucleotide phosphate - reduced <=> 4-methyl-3-hydroxy-pentanoyl-ACP + Nicotinamide adenine dinucleotide phosphate in the cytosol. 4-methyl-3-oxo-pentanoyl-ACPNADP+ oxidoreductase (EC 1.1.1.100), encoded by SIA_RS03890 or SIA_RS11890. MetaNetX MNXR27684.
- 3-methylbutanoyl-ACP,isovaleryl-ACP + proton + Malonyl-[acyl-carrier protein] => 5-methyl-3-oxo-hexanoyl-ACP + acyl carrier protein + Carbon dioxide in the cytosol. 3-methylbutanoyl-ACPmalonyl-[acyl-carrier-protein] C-acyltransferase (decarboxylating) (EC 2.3.1.41), encoded by SIA_RS11895 and SIA_RS11875. MetaNetX MNXR47561.
- 5-methyl-3-oxo-hexanoyl-ACP + proton + Nicotinamide adenine dinucleotide phosphate - reduced <=> 5-methyl-3-hydroxy-hexanoyl-ACP + Nicotinamide adenine dinucleotide phosphate in the cytosol. 5-methyl-3-oxo-hexanoyl-ACPNADP+ oxidoreductase (EC 1.1.1.100), encoded by SIA_RS03890 or SIA_RS11890. MetaNetX MNXR27659.
- 5-methyl-3-hydroxy-hexanoyl-ACP => 5-methyl-trans-hex-2-enoyl-ACP + Water in the cytosol. 5-methyl-3-hydroxy-hexanoyl-ACP hydro-lyase (EC 4.2.1.59), no gene assigned. MetaNetX MNXR27660.
- 5-methyl-trans-hex-2-enoyl-ACP + proton + Nicotinamide adenine dinucleotide - reduced => 5-methyl-hexanoyl-ACP + Nicotinamide adenine dinucleotide in the cytosol. 5-methyl-trans-hex-2-enoyl-ACPNAD+ oxidoreductase (A-specific) (EC 1.3.1.9), encoded by SIA_RS09555. MetaNetX MNXR27713.
- 5-methyl-hexanoyl-ACP + proton + Malonyl-[acyl-carrier protein] => 7-methyl-3-oxo-octanoyl-ACP + acyl carrier protein + Carbon dioxide in the cytosol. 5-methyl-hexanoyl-ACPmalonyl-[acyl-carrier-protein] C-acyltransferase (decarboxylating) (EC 2.3.1.41), encoded by SIA_RS11895 and SIA_RS11875. MetaNetX MNXR47562.
- 7-methyl-3-oxo-octanoyl-ACP + proton + Nicotinamide adenine dinucleotide phosphate - reduced <=> 7-methyl-3-hydroxy-octanoyl-ACP + Nicotinamide adenine dinucleotide phosphate in the cytosol. 7-methyl-3-oxo-octanoyl-ACPNADP+ oxidoreductase (EC 1.1.1.100), encoded by SIA_RS11890 or SIA_RS03890. MetaNetX MNXR27663.
- 7-methyl-3-hydroxy-octanoyl-ACP => 7-methyl-trans-oct-2-enoyl-ACP + Water in the cytosol. 7-methyl-3-hydroxy-octanoyl-ACP hydro-lyase (EC 4.2.1.59), no gene assigned. MetaNetX MNXR27664.
- 7-methyl-trans-oct-2-enoyl-ACP + proton + Nicotinamide adenine dinucleotide - reduced => 7-methyl-octanoyl-ACP + Nicotinamide adenine dinucleotide in the cytosol. 7-methyl-trans-oct-2-enoyl-ACPNAD+ oxidoreductase (A-specific) (EC 1.3.1.9), encoded by SIA_RS09555. MetaNetX MNXR27714.
- 7-methyl-octanoyl-ACP + proton + Malonyl-[acyl-carrier protein] => 9-methyl-3-oxo-decanoyl-ACP + acyl carrier protein + Carbon dioxide in the cytosol. 7-methyl-octanoyl-ACPmalonyl-[acyl-carrier-protein] C-acyltransferase (decarboxylating) (EC 2.3.1.41), encoded by SIA_RS11875 and SIA_RS11895. MetaNetX MNXR47563.
- 9-methyl-3-oxo-decanoyl-ACP + proton + Nicotinamide adenine dinucleotide phosphate - reduced <=> 9-methyl-3-hydroxy-decanoyl-ACP + Nicotinamide adenine dinucleotide phosphate in the cytosol. 9-methyl-3-oxo-decanoyl-ACPNADP+ oxidoreductase (EC 1.1.1.100), encoded by SIA_RS11890 or SIA_RS03890. MetaNetX MNXR27667.
- 9-methyl-3-hydroxy-decanoyl-ACP => 9-methyl-trans-dec-2-enoyl-ACP + Water in the cytosol. 9-methyl-3-hydroxy-decanoyl-ACP hydro-lyase (EC 4.2.1.59), no gene assigned. MetaNetX MNXR27668.
- 9-methyl-trans-dec-2-enoyl-ACP + proton + Nicotinamide adenine dinucleotide - reduced => 9-methyl-decanoyl-ACP + Nicotinamide adenine dinucleotide in the cytosol. 9-methyl-trans-dec-2-enoyl-ACPNAD+ oxidoreductase (A-specific) (EC 1.3.1.9), encoded by SIA_RS09555. MetaNetX MNXR27715.
- 9-methyl-decanoyl-ACP + proton + Malonyl-[acyl-carrier protein] => 11-methyl-3-oxo-dodecanoyl-ACP + acyl carrier protein + Carbon dioxide in the cytosol. 9-methyl-decanoyl-ACPmalonyl-[acyl-carrier-protein] C-acyltransferase (decarboxylating) (EC 2.3.1.41), encoded by SIA_RS11875 and SIA_RS11895. MetaNetX MNXR47564.
- 11-methyl-3-oxo-dodecanoyl-ACP + proton + Nicotinamide adenine dinucleotide phosphate - reduced <=> 11-methyl-3-hydroxy-dodecanoyl-ACP + Nicotinamide adenine dinucleotide phosphate in the cytosol. 11-methyl-3-oxo-dodecanoyl-ACPNADP+ oxidoreductase (EC 1.1.1.100), encoded by SIA_RS03890 or SIA_RS11890. MetaNetX MNXR27671.
- 11-methyl-3-hydroxy-dodecanoyl-ACP => 11-methyl-trans-dodec-2-enoyl-ACP + Water in the cytosol. 11-methyl-3-hydroxy-dodecanoyl-ACP hydro-lyase (EC 4.2.1.59), no gene assigned. MetaNetX MNXR27672.
- 11-methyl-trans-dodec-2-enoyl-ACP + proton + Nicotinamide adenine dinucleotide - reduced => 11-methyl-dodecanoyl-ACP + Nicotinamide adenine dinucleotide in the cytosol. 11-methyl-trans-dodec-2-enoyl-ACPNAD+ oxidoreductase (A-specific) (EC 1.3.1.9), encoded by SIA_RS09555. MetaNetX MNXR27716.
- 11-methyl-dodecanoyl-ACP + proton + Malonyl-[acyl-carrier protein] => 13-methyl-3-oxo-tetra-decanoyl-ACP + acyl carrier protein + Carbon dioxide in the cytosol. 11-methyl-dodecanoyl-ACPmalonyl-[acyl-carrier-protein] C-acyltransferase (decarboxylating) (EC 2.3.1.41), encoded by SIA_RS11875 and SIA_RS11895. MetaNetX MNXR47565.
- 13-methyl-3-oxo-tetra-decanoyl-ACP + proton + Nicotinamide adenine dinucleotide phosphate - reduced <=> 13-methyl-3-hydroxy-tetra-decanoyl-ACP + Nicotinamide adenine dinucleotide phosphate in the cytosol. 13-methyl-3-oxo-tetra-decanoyl-ACPNADP+ oxidoreductase (EC 1.1.1.100), encoded by SIA_RS11890 or SIA_RS03890. MetaNetX MNXR27675.
- 13-methyl-3-hydroxy-tetra-decanoyl-ACP => 13-methyl-trans-tetra-dec-2-enoyl-ACP + Water in the cytosol. 13-methyl-3-hydroxy-tetra-decanoyl-ACP hydro-lyase (EC 4.2.1.59), no gene assigned. MetaNetX MNXR27676.
- 13-methyl-trans-tetra-dec-2-enoyl-ACP + proton + Nicotinamide adenine dinucleotide - reduced => 13-methyl-tetra-decanoyl-ACP + Nicotinamide adenine dinucleotide in the cytosol. 13-methyl-trans-tetra-dec-2-enoyl-ACPNAD+ oxidoreductase (A-specific) (EC 1.3.1.9), encoded by SIA_RS09555. MetaNetX MNXR27717.
- 13-methyl-tetra-decanoyl-ACP + proton + Malonyl-[acyl-carrier protein] => 15-methyl-3-oxo-hexa-decanoyl-ACP + acyl carrier protein + Carbon dioxide in the cytosol. 13-methyl-tetra-decanoyl-ACPmalonyl-[acyl-carrier-protein] C-acyltransferase (decarboxylating) (EC 2.3.1.41), encoded by SIA_RS11895 and SIA_RS11875. MetaNetX MNXR47566.
- 15-methyl-3-oxo-hexa-decanoyl-ACP + proton + Nicotinamide adenine dinucleotide phosphate - reduced <=> 15-methyl-3-hydroxy-hexa-decanoyl-ACP + Nicotinamide adenine dinucleotide phosphate in the cytosol. 15-methyl-3-oxo-hexa-decanoyl-ACPNADP+ oxidoreductase (EC 1.1.1.100), encoded by SIA_RS03890 or SIA_RS11890. MetaNetX MNXR27679.
- 15-methyl-3-hydroxy-hexa-decanoyl-ACP => 15-methyl-trans-hexa-dec-2-enoyl-ACP + Water in the cytosol. 15-methyl-3-hydroxy-hexa-decanoyl-ACP hydro-lyase (EC 4.2.1.59), no gene assigned. MetaNetX MNXR27680.
- 15-methyl-trans-hexa-dec-2-enoyl-ACP + proton + Nicotinamide adenine dinucleotide - reduced => 15-methyl-hexa-decanoyl-ACP + Nicotinamide adenine dinucleotide in the cytosol. 15-methyl-trans-hexa-dec-2-enoyl-ACPNAD+ oxidoreductase (A-specific) (EC 1.3.1.9), encoded by SIA_RS09555. MetaNetX MNXR27718.
- 2-methylbutanoyl-ACP,2-methylbutyryl-ACP + proton + Malonyl-[acyl-carrier protein] => 4-methyl-3-oxo-hexanoyl-ACP + acyl carrier protein + Carbon dioxide in the cytosol. 4-methyl-3-oxo-hexanoyl-ACPmalonyl-[acyl-carrier-protein] C-acyltransferase (decarboxylating) (EC 2.3.1.41), encoded by SIA_RS11895 and SIA_RS11875. MetaNetX MNXR47554.
- 4-methyl-3-oxo-hexanoyl-ACP + proton + Nicotinamide adenine dinucleotide phosphate - reduced <=> 4-methyl-3-hydroxy-hexanoyl-ACP + Nicotinamide adenine dinucleotide phosphate in the cytosol. 4-methyl-3-oxo-hexanoyl-ACPNADP+ oxidoreductase (EC 1.1.1.100), encoded by SIA_RS11890 or SIA_RS03890. MetaNetX MNXR27634.
- 4-methyl-3-hydroxy-hexanoyl-ACP => 4-methyl-trans-hex-2-enoyl-ACP + Water in the cytosol. 4-methyl-3-hydroxy-hexanoyl-ACP hydro-lyase (EC 4.2.1.59), no gene assigned. MetaNetX MNXR27635.
- 4-methyl-trans-hex-2-enoyl-ACP + proton + Nicotinamide adenine dinucleotide - reduced => 4-methyl-hexanoyl-ACP + Nicotinamide adenine dinucleotide in the cytosol. 4-methyl-trans-hex-2-enoyl-ACPNAD+ oxidoreductase (A-specific) (EC 1.3.1.9), encoded by SIA_RS09555. MetaNetX MNXR27707.
- 4-methyl-hexanoyl-ACP + proton + Malonyl-[acyl-carrier protein] => 6-methyl-3-oxo-octanoyl-ACP + acyl carrier protein + Carbon dioxide in the cytosol. 4-methyl-hexanoyl-ACPmalonyl-[acyl-carrier-protein] C-acyltransferase (decarboxylating) (EC 2.3.1.41), encoded by SIA_RS11895 and SIA_RS11875. MetaNetX MNXR47555.
- 6-methyl-3-oxo-octanoyl-ACP + proton + Nicotinamide adenine dinucleotide phosphate - reduced <=> 6-methyl-3-hydroxy-octanoyl-ACP + Nicotinamide adenine dinucleotide phosphate in the cytosol. 6-methyl-3-oxo-octanoyl-ACPNADP+ oxidoreductase (EC 1.1.1.100), encoded by SIA_RS03890 or SIA_RS11890. MetaNetX MNXR27638.
- 6-methyl-3-hydroxy-octanoyl-ACP => 6-methyl-trans-oct-2-enoyl-ACP + Water in the cytosol. 6-methyl-3-hydroxy-octanoyl-ACP hydro-lyase (EC 4.2.1.59), no gene assigned. MetaNetX MNXR27639.
- 6-methyl-trans-oct-2-enoyl-ACP + proton + Nicotinamide adenine dinucleotide - reduced => 6-methyl-octanoyl-ACP + Nicotinamide adenine dinucleotide in the cytosol. 6-methyl-trans-oct-2-enoyl-ACPNAD+ oxidoreductase (A-specific) (EC 1.3.1.9), encoded by SIA_RS09555. MetaNetX MNXR27708.
- 6-methyl-octanoyl-ACP + proton + Malonyl-[acyl-carrier protein] => 8-methyl-3-oxo-decanoyl-ACP + acyl carrier protein + Carbon dioxide in the cytosol. 6-methyl-octanoyl-ACPmalonyl-[acyl-carrier-protein] C-acyltransferase (decarboxylating) (EC 2.3.1.41), encoded by SIA_RS11895 and SIA_RS11875. MetaNetX MNXR47556.
- 8-methyl-3-oxo-decanoyl-ACP + proton + Nicotinamide adenine dinucleotide phosphate - reduced <=> 8-methyl-3-hydroxy-decanoyl-ACP + Nicotinamide adenine dinucleotide phosphate in the cytosol. 8-methyl-3-oxo-decanoyl-ACPNADP+ oxidoreductase (EC 1.1.1.100), encoded by SIA_RS11890 or SIA_RS03890. MetaNetX MNXR27642.
- 8-methyl-3-hydroxy-decanoyl-ACP => 8-methyl-trans-dec-2-enoyl-ACP + Water in the cytosol. 8-methyl-3-hydroxy-decanoyl-ACP hydro-lyase (EC 4.2.1.59), no gene assigned. MetaNetX MNXR27643.
- 8-methyl-trans-dec-2-enoyl-ACP + proton + Nicotinamide adenine dinucleotide - reduced => 8-methyl-decanoyl-ACP + Nicotinamide adenine dinucleotide in the cytosol. 8-methyl-trans-dec-2-enoyl-ACPNAD+ oxidoreductase (A-specific) (EC 1.3.1.9), encoded by SIA_RS09555. MetaNetX MNXR27709.
- 8-methyl-decanoyl-ACP + proton + Malonyl-[acyl-carrier protein] => 10-methyl-3-oxo-dodecanoyl-ACP + acyl carrier protein + Carbon dioxide in the cytosol. 8-methyl-decanoyl-ACPmalonyl-[acyl-carrier-protein] C-acyltransferase (decarboxylating) (EC 2.3.1.41), encoded by SIA_RS11875 and SIA_RS11895. MetaNetX MNXR47557.
- 10-methyl-3-oxo-dodecanoyl-ACP + proton + Nicotinamide adenine dinucleotide phosphate - reduced <=> 10-methyl-3-hydroxy-dodecanoyl-ACP + Nicotinamide adenine dinucleotide phosphate in the cytosol. 10-methyl-3-oxo-dodecanoyl-ACPNADP+ oxidoreductase (EC 1.1.1.100), encoded by SIA_RS03890 or SIA_RS11890. MetaNetX MNXR27646.
- 10-methyl-3-hydroxy-dodecanoyl-ACP => 10-methyl-trans-dodec-2-enoyl-ACP + Water in the cytosol. 10-methyl-3-hydroxy-dodecanoyl-ACP hydro-lyase (EC 4.2.1.59), no gene assigned. MetaNetX MNXR27647.
- 10-methyl-trans-dodec-2-enoyl-ACP + proton + Nicotinamide adenine dinucleotide - reduced => 10-methyl-dodecanoyl-ACP + Nicotinamide adenine dinucleotide in the cytosol. 10-methyl-trans-dodec-2-enoyl-ACPNAD+ oxidoreductase (A-specific) (EC 1.3.1.9), encoded by SIA_RS09555. MetaNetX MNXR27710.
- 10-methyl-dodecanoyl-ACP + proton + Malonyl-[acyl-carrier protein] => 12-methyl-3-oxo-tetra-decanoyl-ACP + acyl carrier protein + Carbon dioxide in the cytosol. 10-methyl-dodecanoyl-ACPmalonyl-[acyl-carrier-protein] C-acyltransferase (decarboxylating) (EC 2.3.1.41), encoded by SIA_RS11895 and SIA_RS11875. MetaNetX MNXR47558.
- 12-methyl-3-oxo-tetra-decanoyl-ACP + proton + Nicotinamide adenine dinucleotide phosphate - reduced <=> 12-methyl-3-hydroxy-tetra-decanoyl-ACP + Nicotinamide adenine dinucleotide phosphate in the cytosol. 12-methyl-3-oxo-tetra-decanoyl-ACPNADP+ oxidoreductase (EC 1.1.1.100), encoded by SIA_RS03890 or SIA_RS11890. MetaNetX MNXR27650.
- 12-methyl-3-hydroxy-tetra-decanoyl-ACP => 12-methyl-trans-tetra-dec-2-enoyl-ACP + Water in the cytosol. 12-methyl-3-hydroxy-tetra-decanoyl-ACP hydro-lyase (EC 4.2.1.59), no gene assigned. MetaNetX MNXR27651.
- 12-methyl-trans-tetra-dec-2-enoyl-ACP + proton + Nicotinamide adenine dinucleotide - reduced => 12-methyl-tetra-decanoyl-ACP + Nicotinamide adenine dinucleotide in the cytosol. 12-methyl-trans-tetra-dec-2-enoyl-ACPNAD+ oxidoreductase (A-specific) (EC 1.3.1.9), encoded by SIA_RS09555. MetaNetX MNXR27711.
- 12-methyl-tetra-decanoyl-ACP + proton + Malonyl-[acyl-carrier protein] => 14-methyl-3-oxo-hexa-decanoyl-ACP + acyl carrier protein + Carbon dioxide in the cytosol. 12-methyl-tetra-decanoyl-ACPmalonyl-[acyl-carrier-protein] C-acyltransferase (decarboxylating) (EC 2.3.1.41), encoded by SIA_RS11895 and SIA_RS11875. MetaNetX MNXR47559.
- 14-methyl-3-oxo-hexa-decanoyl-ACP + proton + Nicotinamide adenine dinucleotide phosphate - reduced <=> 14-methyl-3-hydroxy-hexa-decanoyl-ACP + Nicotinamide adenine dinucleotide phosphate in the cytosol. 14-methyl-3-oxo-hexa-decanoyl-ACPNADP+ oxidoreductase (EC 1.1.1.100), encoded by SIA_RS03890 or SIA_RS11890. MetaNetX MNXR27654.
- 14-methyl-3-hydroxy-hexa-decanoyl-ACP => 14-methyl-trans-hexa-dec-2-enoyl-ACP + Water in the cytosol. 14-methyl-3-hydroxy-hexa-decanoyl-ACP hydro-lyase (EC 4.2.1.59), no gene assigned. MetaNetX MNXR27655.
- 14-methyl-trans-hexa-dec-2-enoyl-ACP + proton + Nicotinamide adenine dinucleotide - reduced => 14-methyl-hexa-decanoyl-ACP + Nicotinamide adenine dinucleotide in the cytosol. 14-methyl-trans-hexa-dec-2-enoyl-ACPNAD+ oxidoreductase (A-specific) (EC 1.3.1.9), encoded by SIA_RS09555. MetaNetX MNXR27712.
- proton + Nicotinamide adenine dinucleotide - reduced + trans-Dec-2-enoyl-[acyl-carrier protein] => Decanoyl-ACP (n-C10:0ACP) + Nicotinamide adenine dinucleotide in the cytosol. enoyl-[acyl-carrier-protein] reductase (NADH) (n-C10:0) (EC 1.3.1.9), encoded by SIA_RS09555. MetaNetX MNXR68768.
- Decanoyl-ACP (n-C10:0ACP) + proton + Malonyl-[acyl-carrier protein] => 3-Oxododecanoyl-[acyl-carrier protein] + acyl carrier protein + Carbon dioxide in the cytosol. 3-oxoacyl-[acyl-carrier-protein] synthase (n-C12:0) (EC 2.3.1.41), encoded by SIA_RS11895 and SIA_RS11875. MetaNetX MNXR81381.
- 3-Oxododecanoyl-[acyl-carrier protein] + proton + Nicotinamide adenine dinucleotide phosphate - reduced <=> (R)-3-Hydroxydodecanoyl-[acyl-carrier protein] + Nicotinamide adenine dinucleotide phosphate in the cytosol. 3-oxoacyl-[acyl-carrier-protein] reductase (n-C12:0) (EC 1.1.1.100), encoded by SIA_RS11890 or SIA_RS03890. MetaNetX MNXR68184.
- 10-methyl-trans-undec-2-enoyl-ACP + proton + Nicotinamide adenine dinucleotide - reduced => 10-methyl-undecanoyl-ACP + Nicotinamide adenine dinucleotide in the cytosol. 10-methyl-trans-undec-2-enoyl-ACPNAD+ oxidoreductase (A-specific) (EC 1.3.1.9), encoded by SIA_RS09555. MetaNetX MNXR27722.
- 10-methyl-undecanoyl-ACP + proton + Malonyl-[acyl-carrier protein] => 12-methyl-3-oxo-tridecanoyl-ACP + acyl carrier protein + Carbon dioxide in the cytosol. 10-methyl-undecanoyl-ACPmalonyl-[acyl-carrier-protein] C-acyltransferase (decarboxylating) (EC 2.3.1.41), encoded by SIA_RS11875 and SIA_RS11895. MetaNetX MNXR47572.
- 12-methyl-3-oxo-tridecanoyl-ACP + proton + Nicotinamide adenine dinucleotide phosphate - reduced <=> 12-methyl-3-hydroxy-tridecanoyl-ACP + Nicotinamide adenine dinucleotide phosphate in the cytosol. 12-methyl-3-oxo-tridecanoyl-ACPNADP+ oxidoreductase (EC 1.1.1.100), encoded by SIA_RS03890 or SIA_RS11890. MetaNetX MNXR27700.
- proton + Nicotinamide adenine dinucleotide - reduced + trans-Dodec-2-enoyl-[acyl-carrier protein] => Dodecanoyl-ACP (n-C12:0ACP) + Nicotinamide adenine dinucleotide in the cytosol. enoyl-[acyl-carrier-protein] reductase (NADH) (n-C12:0) (EC 1.3.1.9), encoded by SIA_RS09555. MetaNetX MNXR68770.
- Dodecanoyl-ACP (n-C12:0ACP) + proton + Malonyl-[acyl-carrier protein] => 3-Oxotetradecanoyl-[acyl-carrier protein] + acyl carrier protein + Carbon dioxide in the cytosol. 3-oxoacyl-[acyl-carrier-protein] synthase (n-C14:0) (EC 2.3.1.41), encoded by SIA_RS11895 and SIA_RS11875. MetaNetX MNXR81382.
- 3-Oxotetradecanoyl-[acyl-carrier protein] + proton + Nicotinamide adenine dinucleotide phosphate - reduced <=> (R)-3-Hydroxytetradecanoyl-[acyl-carrier protein] + Nicotinamide adenine dinucleotide phosphate in the cytosol. 3-oxoacyl-[acyl-carrier-protein] reductase (n-C14:0) (EC 1.1.1.100), encoded by SIA_RS11890 or SIA_RS03890. MetaNetX MNXR68185.
- 12-methyl-trans-tridec-2-enoyl-ACP + proton + Nicotinamide adenine dinucleotide - reduced => 12-methyl-tridecanoyl-ACP + Nicotinamide adenine dinucleotide in the cytosol. 12-methyl-trans-tridec-2-enoyl-ACPNAD+ oxidoreductase (A-specific) (EC 1.3.1.9), encoded by SIA_RS09555. MetaNetX MNXR27723.
- 12-methyl-tridecanoyl-ACP + proton + Malonyl-[acyl-carrier protein] => 14-methyl-3-oxo-pentadecanoyl-ACP + acyl carrier protein + Carbon dioxide in the cytosol. 12-methyl-tridecanoyl-ACPmalonyl-[acyl-carrier-protein] C-acyltransferase (decarboxylating) (EC 2.3.1.41), encoded by SIA_RS11895 and SIA_RS11875. MetaNetX MNXR47573.
- 14-methyl-3-oxo-pentadecanoyl-ACP + proton + Nicotinamide adenine dinucleotide phosphate - reduced <=> 14-methyl-3-hydroxy-pentadecanoyl-ACP + Nicotinamide adenine dinucleotide phosphate in the cytosol. 14-methyl-3-oxo-pentadecanoyl-ACPNADP+ oxidoreductase (EC 1.1.1.100), encoded by SIA_RS11890 or SIA_RS03890. MetaNetX MNXR27704.
- proton + Nicotinamide adenine dinucleotide - reduced + trans-Tetradec-2-enoyl-[acyl-carrier protein] => Myristoyl-ACP (n-C14:0ACP) + Nicotinamide adenine dinucleotide in the cytosol. enoyl-[acyl-carrier-protein] reductase (NADH) (n-C14:0) (EC 1.3.1.9), encoded by SIA_RS09555. MetaNetX MNXR68773.
- proton + Malonyl-[acyl-carrier protein] + Myristoyl-ACP (n-C14:0ACP) => 3-Oxohexadecanoyl-[acyl-carrier protein] + acyl carrier protein + Carbon dioxide in the cytosol. 3-oxoacyl-[acyl-carrier-protein] synthase (n-C16:0) (EC 2.3.1.41), encoded by SIA_RS11895 and SIA_RS11875. MetaNetX MNXR81383.
- 3-Oxohexadecanoyl-[acyl-carrier protein] + proton + Nicotinamide adenine dinucleotide phosphate - reduced <=> R-3-hydroxypalmitoyl-[acyl-carrier protein] + Nicotinamide adenine dinucleotide phosphate in the cytosol. 3-oxoacyl-[acyl-carrier-protein] reductase (n-C16:0) (EC 1.1.1.100), encoded by SIA_RS11890 or SIA_RS03890. MetaNetX MNXR68186.
- 14-methyl-trans-pentadec-2-enoyl-ACP + proton + Nicotinamide adenine dinucleotide - reduced => 14-methyl-pentadecanoyl-ACP + Nicotinamide adenine dinucleotide in the cytosol. 14-methyl-trans-pentadec-2-enoyl-ACPNAD+ oxidoreductase (A-specific) (EC 1.3.1.9), encoded by SIA_RS09555. MetaNetX MNXR27724.
- proton + Nicotinamide adenine dinucleotide - reduced + trans-Hexadec-2-enoyl-[acyl-carrier protein] => Nicotinamide adenine dinucleotide + Palmitoyl-ACP (n-C16:0ACP) in the cytosol. enoyl-[acyl-carrier-protein] reductase (NADH) (n-C16:0) (EC 1.3.1.9), encoded by SIA_RS09555. MetaNetX MNXR74372.
- proton + Malonyl-[acyl-carrier protein] + Palmitoyl-ACP (n-C16:0ACP) => 3-Oxooctadecanoyl-[acyl-carrier protein] + acyl carrier protein + Carbon dioxide in the cytosol. 3-oxoacyl-[acyl-carrier-protein] synthase (n-C18:0) (EC 2.3.1.41), encoded by SIA_RS11875 and SIA_RS11895. MetaNetX MNXR79893.
- 3-Oxooctadecanoyl-[acyl-carrier protein] + proton + Nicotinamide adenine dinucleotide phosphate - reduced <=> (R)-3-Hydroxyoctadecanoyl-[acyl-carrier protein] + Nicotinamide adenine dinucleotide phosphate in the cytosol. 3-oxoacyl-[acyl-carrier-protein] reductase (n-C18:0) (EC 1.1.1.100), encoded by SIA_RS03890 or SIA_RS11890. MetaNetX MNXR27735.
- proton + Nicotinamide adenine dinucleotide - reduced + trans-octadec-2-enoyl-[acyl-carrier protein] => Nicotinamide adenine dinucleotide + Octadecanoyl-ACP (n-C18:0ACP) in the cytosol. enoyl-[acyl-carrier-protein] reductase (NADH) (n-C18:0) (EC 1.3.1.9), encoded by SIA_RS09555. MetaNetX MNXR27738.
- But-2-enoyl-[acyl-carrier protein] + proton + Nicotinamide adenine dinucleotide - reduced => Butyryl-ACP (n-C4:0ACP) + Nicotinamide adenine dinucleotide in the cytosol. enoyl-[acyl-carrier-protein] reductase (NADH) (n-C4:0) (EC 1.3.1.9), encoded by SIA_RS09555.
- Butyryl-ACP (n-C4:0ACP) + proton + Malonyl-[acyl-carrier protein] => 3-Oxohexanoyl-[acyl-carrier protein] + acyl carrier protein + Carbon dioxide in the cytosol. 3-oxoacyl-[acyl-carrier-protein] synthase (n-C6:0) (EC 2.3.1.41), encoded by SIA_RS11875 and SIA_RS11895. MetaNetX MNXR81385.
- 3-Oxohexanoyl-[acyl-carrier protein] + proton + Nicotinamide adenine dinucleotide phosphate - reduced <=> (R)-3-Hydroxyhexanoyl-[acyl-carrier protein] + Nicotinamide adenine dinucleotide phosphate in the cytosol. 3-oxoacyl-[acyl-carrier-protein] reductase (n-C6:0) (EC 1.1.1.100), encoded by SIA_RS11890 or SIA_RS03890. MetaNetX MNXR68190.
- 4-methyl-trans-pent-2-enoyl-ACP + proton + Nicotinamide adenine dinucleotide - reduced => 4-methyl-pentanoyl-ACP + Nicotinamide adenine dinucleotide in the cytosol. 4-methyl-trans-pent-2-enoyl-ACPNAD+ oxidoreductase (A-specific) (EC 1.3.1.9), encoded by SIA_RS09555. MetaNetX MNXR27719.
- 4-methyl-pentanoyl-ACP + proton + Malonyl-[acyl-carrier protein] => 6-methyl-3-oxo-heptanoyl-ACP + acyl carrier protein + Carbon dioxide in the cytosol. 4-methyl-pentanoyl-ACPmalonyl-[acyl-carrier-protein] C-acyltransferase (decarboxylating) (EC 2.3.1.41), encoded by SIA_RS11895 and SIA_RS11875. MetaNetX MNXR47569.
- 6-methyl-3-oxo-heptanoyl-ACP + proton + Nicotinamide adenine dinucleotide phosphate - reduced <=> 6-methyl-3-hydroxy-heptanoyl-ACP + Nicotinamide adenine dinucleotide phosphate in the cytosol. 6-methyl-3-oxo-heptanoyl-ACPNADP+ oxidoreductase (EC 1.1.1.100), encoded by SIA_RS03890 or SIA_RS11890. MetaNetX MNXR27688.
- proton + Nicotinamide adenine dinucleotide - reduced + trans-Hex-2-enoyl-[acyl-carrier protein] => Hexanoyl-ACP (n-C6:0ACP) + Nicotinamide adenine dinucleotide in the cytosol. enoyl-[acyl-carrier-protein] reductase (NADH) (n-C6:0) (EC 1.3.1.9), encoded by SIA_RS09555. MetaNetX MNXR68780.
- proton + Hexanoyl-ACP (n-C6:0ACP) + Malonyl-[acyl-carrier protein] => 3-Oxooctanoyl-[acyl-carrier protein] + acyl carrier protein + Carbon dioxide in the cytosol. 3-oxoacyl-[acyl-carrier-protein] synthase (n-C8:0) (EC 2.3.1.41), encoded by SIA_RS11875 and SIA_RS11895. MetaNetX MNXR81386.
- 3-Oxooctanoyl-[acyl-carrier protein] + proton + Nicotinamide adenine dinucleotide phosphate - reduced <=> (R)-3-Hydroxyoctanoyl-[acyl-carrier protein] + Nicotinamide adenine dinucleotide phosphate in the cytosol. 3-oxoacyl-[acyl-carrier-protein] reductase (n-C8:0) (EC 1.1.1.100), encoded by SIA_RS11890 or SIA_RS03890. MetaNetX MNXR68191.
- 6-methyl-trans-hept-2-enoyl-ACP + proton + Nicotinamide adenine dinucleotide - reduced => 6-methyl-heptanoyl-ACP + Nicotinamide adenine dinucleotide in the cytosol. 6-methyl-trans-hept-2-enoyl-ACPNAD+ oxidoreductase (A-specific) (EC 1.3.1.9), encoded by SIA_RS09555. MetaNetX MNXR27720.
- 6-methyl-heptanoyl-ACP + proton + Malonyl-[acyl-carrier protein] => 8-methyl-3-oxo-nonanoyl-ACP + acyl carrier protein + Carbon dioxide in the cytosol. 6-methyl-heptanoyl-ACPmalonyl-[acyl-carrier-protein] C-acyltransferase (decarboxylating) (EC 2.3.1.41), encoded by SIA_RS11895 and SIA_RS11875. MetaNetX MNXR47570.
- 8-methyl-3-oxo-nonanoyl-ACP + proton + Nicotinamide adenine dinucleotide phosphate - reduced <=> 8-methyl-3-hydroxy-nonanoyl-ACP + Nicotinamide adenine dinucleotide phosphate in the cytosol. 8-methyl-3-oxo-nonanoyl-ACPNADP+ oxidoreductase (EC 1.1.1.100), encoded by SIA_RS03890 or SIA_RS11890. MetaNetX MNXR27692.
- proton + Nicotinamide adenine dinucleotide - reduced + trans-Oct-2-enoyl-[acyl-carrier protein] => Nicotinamide adenine dinucleotide + Octanoyl-ACP (n-C8:0ACP) in the cytosol. enoyl-[acyl-carrier-protein] reductase (NADH) (n-C8:0) (EC 1.3.1.9), encoded by SIA_RS09555. MetaNetX MNXR68782.
- proton + Malonyl-[acyl-carrier protein] + Octanoyl-ACP (n-C8:0ACP) => 3-Oxodecanoyl-[acyl-carrier protein] + acyl carrier protein + Carbon dioxide in the cytosol. 3-oxoacyl-[acyl-carrier-protein] synthase (n-C10:0) (EC 2.3.1.41), encoded by SIA_RS11875 and SIA_RS11895. MetaNetX MNXR81380.
- 3-Oxodecanoyl-[acyl-carrier protein] + proton + Nicotinamide adenine dinucleotide phosphate - reduced <=> (R)-3-Hydroxydecanoyl-[acyl-carrier protein] + Nicotinamide adenine dinucleotide phosphate in the cytosol. 3-oxoacyl-[acyl-carrier-protein] reductase (n-C10:0) (EC 1.1.1.100), encoded by SIA_RS11890 or SIA_RS03890. MetaNetX MNXR68183.
- 8-methyl-trans-non-2-enoyl-ACP + proton + Nicotinamide adenine dinucleotide - reduced => 8-methyl-nonanoyl-ACP + Nicotinamide adenine dinucleotide in the cytosol. 8-methyl-trans-non-2-enoyl-ACPNAD+ oxidoreductase (A-specific) (EC 1.3.1.9), encoded by SIA_RS09555. MetaNetX MNXR27721.
- 8-methyl-nonanoyl-ACP + proton + Malonyl-[acyl-carrier protein] => 10-methyl-3-oxo-undecanoyl-ACP + acyl carrier protein + Carbon dioxide in the cytosol. 8-methyl-nonanoyl-ACPmalonyl-[acyl-carrier-protein] C-acyltransferase (decarboxylating) (EC 2.3.1.41), encoded by SIA_RS11895 and SIA_RS11875. MetaNetX MNXR47571.
- 10-methyl-3-oxo-undecanoyl-ACP + proton + Nicotinamide adenine dinucleotide phosphate - reduced <=> 10-methyl-3-hydroxy-undecanoyl-ACP + Nicotinamide adenine dinucleotide phosphate in the cytosol. 10-methyl-3-oxo-undecanoyl-ACPNADP+ oxidoreductase (EC 1.1.1.100), encoded by SIA_RS11890 or SIA_RS03890. MetaNetX MNXR27696.
- ATP + Coenzyme A + tetradecanoate (n-C14:0) => AMP + Diphosphate + Tetradecanoyl-CoA (n-C14:0CoA) in the cytosol. Fatty-Acid- Coenzyme A Ligase (Tetradecanoate) (EC 6.2.1.3), encoded by SIA_RS09070.
- ATP + Coenzyme A + Hexadecanoate (n-C16:0) => AMP + Palmitoyl-CoA (n-C16:0CoA) + Diphosphate in the cytosol. C160 Fatty Acid Activation (EC 6.2.1.3), encoded by SIA_RS09070.
- ATP + Coenzyme A + Hexadecenoate (n-C16:1) <=> AMP + Hexadecenoyl-CoA (n-C16:1CoA) + Diphosphate in the cytosol. Fatty-Acid- Coenzyme A Ligase (Hexadecenoate), encoded by SIA_RS09070. MetaNetX MNXR99156.
- ATP + Coenzyme A + octadecanoate (n-C18:0) => AMP + Diphosphate + Stearoyl-CoA (n-C18:0CoA) in the cytosol. C180 Fatty Acid Activation (EC 6.2.1.3), encoded by SIA_RS09070.
- ATP + Coenzyme A + octadecenoate (n-C18:1) => AMP + Octadecenoyl-CoA (n-C18:1CoA) + Diphosphate in the cytosol. C181 Fatty Acid Activation (EC 6.2.1.3), encoded by SIA_RS09070.
- ATP + Coenzyme A + Fatty acid (Anteiso-C15:0) <=> fa4coa,Anteiso-C15:0 CoA Anteisopentadecanoyl-CoA + AMP + Diphosphate in the cytosol. fatty-acid--CoA ligase (ANTEISO15) (EC 6.2.1.3), encoded by SIA_RS09070. MetaNetX MNXR27602.
- ATP + Coenzyme A + Fatty acid (Anteiso-C17:0) <=> fa12coa,Anteiso-C17:0 CoA Anteisoheptadecanoyl-CoA + AMP + Diphosphate in the cytosol. fatty-acid--CoA ligase (ANTEISO17) (EC 6.2.1.3), encoded by SIA_RS09070. MetaNetX MNXR27605.
- ATP + Coenzyme A + Fatty acid (Iso-C14:0) <=> AMP + fa1coa,Iso-C14:0 CoA Isotetradecanoyl-CoA + Diphosphate in the cytosol. fatty-acid--CoA ligase (ISO14) (EC 6.2.1.3), encoded by SIA_RS09070. MetaNetX MNXR27601.
- ATP + Coenzyme A + Fatty acid (Iso-C15:0) <=> AMP + fa3coa,Iso-C15:0 CoA Isopentadecanoyl-CoA + Diphosphate in the cytosol. fatty-acid--CoA ligase (ISO15) (EC 6.2.1.3), encoded by SIA_RS09070. MetaNetX MNXR27603.
- ATP + Coenzyme A + Fatty acid (iso-C16:0) <=> AMP + fa6coa,Iso-C16:0 CoA Isohexadecanoyl-CoA + Diphosphate in the cytosol. fatty-acid--CoA ligase (ISO16) (EC 6.2.1.3), encoded by SIA_RS09070. MetaNetX MNXR27604.
- ATP + Coenzyme A + Fatty acid (Iso-C17:0) <=> AMP + fa11coa, Iso-C17:0 CoA Isoheptadecanoyl-CoA + Diphosphate in the cytosol. fatty-acid--CoA ligase (ISO17) (EC 6.2.1.3), encoded by SIA_RS09070. MetaNetX MNXR27606.
- Acetyl-ACP + proton + Malonyl-[acyl-carrier protein] => acyl carrier protein + Acetoacetyl-ACP + Carbon dioxide in the cytosol. beta-ketoacyl-ACP synthase (EC 2.3.1.41), encoded by SIA_RS11895 and SIA_RS11875. MetaNetX MNXR83172.
- Acetoacetyl-ACP + proton + Nicotinamide adenine dinucleotide phosphate - reduced <=> (3R)-3-Hydroxyacyl-[acyl-carrier protein] + Nicotinamide adenine dinucleotide phosphate in the cytosol. 3-oxoacyl-[acyl-carrier-protein] reductase (n-C4:0) (EC 1.1.1.100), encoded by SIA_RS03890 or SIA_RS11890. MetaNetX MNXR74285.

Genes: SIA_RS11890, SIA_RS03890, SIA_RS11875, SIA_RS11895, SIA_RS09555, SIA_RS09070

Subsystem: Fatty acid synthesis